Tropane, piperidine and pyridine alkaloid biosynthesis in Prosthecochloris aestuarii (strain DSM 271 / SK 413)
Subsystem of Path2Models BMID000000140547, a genome-scale metabolic model of Prosthecochloris aestuarii (strain DSM 271 / SK 413). It holds 2 reactions and 3 genes.
The model assigns no subsystems; reactions are grouped by the KEGG pathway of their KEGG reaction, so a group may be only a fragment of its pathway. Arrows are two-way because the pipeline did not curate directions.

1. L-Phenylalanine:2-oxoglutarate aminotransferase, EC 2.6.1.1, 2.6.1.24, 2.6.1.42, 2.6.1.5, 2.6.1.57, 2.6.1.58, 2.6.1.60, 2.6.1.7, 2.6.1.9
   2-oxoglutarate + L-phenylalanine <-> keto-phenylpyruvate + L-glutamate  (intracellular)
   Genes: Paes_1382 or Paes_1370 or MetaCyc_GHUT_992_MONOMER

2. L-phenylalanine:pyruvate aminotransferase, EC 2.6.1.58
   pyruvate + L-phenylalanine <-> keto-phenylpyruvate + L-alanine zwitterion  (intracellular)
   Genes: Paes_1370 or Paes_1382

Genes: Paes_1382, Paes_1370, MetaCyc_GHUT_992_MONOMER